Aromatic Acid Breakdown in Salmonella enterica subsp enterica serovar Typhimurium str LT2
Subsystem of EMBL GEMs Salmonella enterica subsp enterica serovar Typhimurium str LT2, a genome-scale metabolic model of Salmonella enterica subsp enterica serovar Typhimurium str LT2. It holds 3 reactions and 14 genes.
The model file names no subsystems; reactions are grouped by the subsystem or pathway that their identifiers have in BiGG, VMH, KEGG or MetaCyc, so a group may be only a fragment of its pathway.

1. HPA permease
   H+ [periplasm] + 3 Hydroxyphenylacetic acid [periplasm] => H+ [cytosol] + 3 Hydroxyphenylacetic acid [cytosol]
   Genes: NP_460080.1 or NP_461089.1

2. HPA monooxygenase, EC 1.14.14.9
   H+ + Nicotinamide adenine dinucleotide - reduced + O2 + 3 Hydroxyphenylacetic acid => H2O + Nicotinamide adenine dinucleotide + 3-4-Dihydroxyphenylacetate  (cytosol)
   Genes: (NP_460071.1 and NP_460072.1) or (NP_461090.1 and NP_461091.1)

3. Phenylacetic acid transport via outer membrane porin
   Phenylacetic acid [extracellular space] <=> Phenylacetic acid [periplasm]
   Genes: NP_459317.1 or NP_459388.1 or NP_459974.1 or NP_460233.1 or NP_460425.3 or NP_460434.1 or NP_460531.1 or NP_461210.1